A KEGG organism pathway
Organism: Cellulophaga baltica 18 (Prokaryotes > Bacteria > Bacteroidota > Cellulophaga)
Derived from the reference map by orthology, which does not show that the pathway is active here.

[Reaction sequence 1]
1) L-Methionine => S-Adenosyl-L-methionine. Orthophosphate + Diphosphate + S-Adenosyl-L-methionine <=> ATP + L-Methionine + H2O (R00177, EC 2.5.1.6). Catalysed by S-adenosylmethionine synthetase: M666_08130.
2) S-Adenosyl-L-methionine => S-Adenosyl-L-homocysteine. S-Adenosyl-L-methionine + DNA cytosine <=> S-Adenosyl-L-homocysteine + 5-Methylcytosine in DNA (R04858, EC 2.1.1.37). Catalysed by DNA (cytosine-5)-methyltransferase 1: M666_11040.
3) S-Adenosyl-L-homocysteine => L-Homocysteine. S-Adenosyl-L-homocysteine + H2O <=> Adenosine + L-Homocysteine (R00192, EC 3.13.2.1). Catalysed by adenosylhomocysteinase: M666_03245.
4) L-Serine + L-Homocysteine => L-Cystathionine. L-Serine + L-Homocysteine <=> L-Cystathionine + H2O (R01290, EC 4.2.1.22). Catalysed by cystathionine beta-synthase: M666_13875.

[Reaction sequence 2 (genes listed for only part of it)]
1) L-Aspartate => 4-Phospho-L-aspartate. ATP + L-Aspartate <=> ADP + 4-Phospho-L-aspartate (R00480, EC 2.7.2.4). Catalysed by aspartate kinase: M666_06790; bifunctional aspartokinase / homoserine dehydrogenase 1: M666_11625, M666_08140.
2) 4-Phospho-L-aspartate => L-Aspartate 4-semialdehyde. L-Aspartate 4-semialdehyde + Orthophosphate + NADP+ <=> 4-Phospho-L-aspartate + NADPH + H+ (R02291, EC 1.2.1.11). Catalysed by aspartate-semialdehyde dehydrogenase: M666_04365.
3) L-Aspartate 4-semialdehyde <=> L-Homoserine. L-Homoserine + NAD+ <=> L-Aspartate 4-semialdehyde + NADH + H+ (R01773, EC 1.1.1.3). Catalysed by bifunctional aspartokinase / homoserine dehydrogenase 1: M666_11625, M666_08140. Alternatively: L-Homoserine + NADP+ <=> L-Aspartate 4-semialdehyde + NADPH + H+ (R01775, EC 1.1.1.3). Catalysed by bifunctional aspartokinase / homoserine dehydrogenase 1: M666_11625, M666_08140.
4) L-Homoserine <=> O-Succinyl-L-homoserine. Reaction R01777. No gene is listed for this step.
5) O-Succinyl-L-homoserine => L-Cystathionine. Reaction R03260. No gene is listed for this step.
6) From the product of step 3: L-Homoserine => O-Phospho-L-homoserine. ATP + L-Homoserine <=> ADP + O-Phospho-L-homoserine (R01771, EC 2.7.1.39). Catalysed by homoserine kinase: M666_11620.
7) O-Phospho-L-homoserine => L-Cystathionine. Reaction R13363. No gene is listed for this step.
8) L-Cystathionine => L-Homocysteine. L-Cystathionine + H2O <=> L-Homocysteine + Ammonia + Pyruvate (R01286, EC 4.4.1.13). Catalysed by cysteine-S-conjugate beta-lyase: M666_13545.
9) L-Homocysteine => L-Methionine. 5-Methyltetrahydrofolate + L-Homocysteine <=> Tetrahydrofolate + L-Methionine (R00946, EC 2.1.1.13). Catalysed by 5-methyltetrahydrofolate--homocysteine methyltransferase: M666_08200. Alternatively: 5-Methyltetrahydropteroyltri-L-glutamate + L-Homocysteine <=> Tetrahydropteroyltri-L-glutamate + L-Methionine (R04405, EC 2.1.1.14). Catalysed by 5-methyltetrahydropteroyltriglutamate--homocysteine methyltransferase: M666_18610.

[Further reactions]
  S-Adenosylmethioninamine => 5'-Methylthioadenosine. S-Adenosylmethioninamine + Putrescine <=> 5'-Methylthioadenosine + Spermidine (R01920, EC 2.5.1.16). Catalysed by spermidine synthase: M666_11400.
  5-Methylthio-D-ribose => S-Methyl-5-thio-D-ribose 1-phosphate. ATP + 5-Methylthio-D-ribose <=> ADP + S-Methyl-5-thio-D-ribose 1-phosphate (R04143, EC 2.7.1.100). Catalysed by 5-methylthioribose kinase: M666_05465.
  L-Cystathionine <=> L-Cysteine. L-Cystathionine + H2O <=> L-Cysteine + Ammonia + 2-Oxobutanoate (R01001, EC 4.4.1.1). Catalysed by cystathionine gamma-lyase: M666_03785.
  L-Serine <=> O-Acetyl-L-serine. L-Serine + Acetyl-CoA <=> O-Acetyl-L-serine + CoA (R00586, EC 2.3.1.30). Catalysed by serine O-acetyltransferase: M666_17045.
  L-Methionine => Methanethiol. L-Methionine + H2O <=> Methanethiol + Ammonia + 2-Oxobutanoate (R00654, EC 4.4.1.11). Catalysed by methionine-gamma-lyase: M666_14780.
  Methanethiol => L-Methionine. O-Acetyl-L-homoserine + Methanethiol <=> L-Methionine + Acetate (R00651, EC 2.5.1.49). Catalysed by O-acetylhomoserine (thiol)-lyase: M666_08135.
  O-Acetyl-L-homoserine => L-Homocysteine. O-Acetyl-L-homoserine + Hydrogen sulfide <=> L-Homocysteine + Acetate (R01287, EC 2.5.1.49). Catalysed by O-acetylhomoserine (thiol)-lyase: M666_08135.
  O-Acetyl-L-homoserine => L-Homocysteine. O-Acetyl-L-homoserine + Thiosulfate + Thioredoxin + H+ <=> L-Homocysteine + Sulfite + Thioredoxin disulfide + Acetate (R02026). Catalysed by O-acetylhomoserine (thiol)-lyase: M666_08135.
  2-Oxobutanoate <=> (S)-2-Aminobutanoate. (S)-2-Aminobutanoate + 2-Oxoglutarate <=> 2-Oxobutanoate + L-Glutamate (R10991, EC 2.6.1.42). Catalysed by branched-chain amino acid aminotransferase: M666_19255, M666_13365.
  O-Succinyl-L-homoserine => L-Homocysteine. O-Succinyl-L-homoserine + Hydrogen sulfide <=> L-Homocysteine + Succinate (R01288, EC 2.5.1.-). Catalysed by O-succinylhomoserine sulfhydrylase: M666_08150.
  L-Cysteine <=> Pyruvate. L-Cysteine + H2O <=> Hydrogen sulfide + Pyruvate + Ammonia (R00782, EC 4.4.1.1, 4.4.1.13). Catalysed by cystathionine gamma-lyase: M666_03785; cysteine-S-conjugate beta-lyase: M666_13545.
  3-Sulfino-L-alanine => 3-Sulfinylpyruvate. 3-Sulfino-L-alanine + 2-Oxoglutarate <=> 3-Sulfinylpyruvate + L-Glutamate (R02619, EC 2.6.1.1). Catalysed by aspartate aminotransferase: M666_08880, M666_08600.
  Mercaptopyruvate => Pyruvate. Mercaptopyruvate + Thioredoxin <=> Hydrogen sulfide + Pyruvate + Thioredoxin disulfide (R03105, EC 2.8.1.2). Catalysed by thiosulfate/3-mercaptopyruvate sulfurtransferase: M666_19050.
  L-Cysteine <=> Mercaptopyruvate. L-Cysteine + 2-Oxoglutarate <=> Mercaptopyruvate + Glutamate (R00896, EC 2.6.1.1). Catalysed by aspartate aminotransferase: M666_08880, M666_08600.
  L-Cysteate <=> 3-Sulfopyruvate. L-Cysteate + 2-Oxoglutarate <=> 3-Sulfopyruvate + L-Glutamate (R02433, EC 2.6.1.1). Catalysed by aspartate aminotransferase: M666_08880, M666_08600.
  L-Cystine => Thiocysteine. L-Cystine + H2O <=> Pyruvate + Ammonia + Thiocysteine (R02408, EC 4.4.1.1, 4.4.1.13). Catalysed by cystathionine gamma-lyase: M666_03785; cysteine-S-conjugate beta-lyase: M666_13545.
  L-Serine => Dehydroalanine. L-Serine <=> Dehydroalanine + H2O (R00590, EC 4.3.1.17). Catalysed by L-serine dehydratase: M666_13630.
  O-Phospho-L-serine <=> 3-Phosphonooxypyruvate. O-Phospho-L-serine + 2-Oxoglutarate <=> 3-Phosphonooxypyruvate + L-Glutamate (R04173, EC 2.6.1.52). Catalysed by phosphoserine aminotransferase: M666_17365.
  3-Phosphonooxypyruvate <=> 3-Phospho-D-glycerate. 3-Phospho-D-glycerate + NAD+ <=> 3-Phosphonooxypyruvate + NADH + H+ (R01513, EC 1.1.1.95). Catalysed by D-3-phosphoglycerate dehydrogenase / 2-oxoglutarate reductase: M666_06810, M666_17370, M666_17960.
  1-Aminocyclopropane-1-carboxylate => 2-Oxobutanoate. 1-Aminocyclopropane-1-carboxylate + H2O <=> 2-Oxobutanoate + Ammonia (R00997, EC 3.5.99.7). Catalysed by 1-aminocyclopropane-1-carboxylate deaminase: M666_01890.
  O-Acetyl-L-serine => S-Sulfo-L-cysteine. O-Acetyl-L-serine + Thiosulfate <=> S-Sulfo-L-cysteine + Acetate (R03132, EC 2.5.1.144). Catalysed by S-sulfo-L-cysteine synthase (O-acetyl-L-serine-dependent): cysM (M666_17050).
  L-Methionine S-oxide => L-Methionine. L-Methionine + Thioredoxin disulfide + H2O <=> L-Methionine S-oxide + Thioredoxin (R02025, EC 1.8.4.14). Catalysed by L-methionine (R)-S-oxide reductase: M666_02360.
  (2R)-3-Sulfolactate <=> 3-Sulfopyruvate. (2R)-3-Sulfolactate + NAD+ <=> 3-Sulfopyruvate + NADH + H+ (R07136, EC 1.1.1.37). Catalysed by malate dehydrogenase: M666_00410.

The pathway described above: Cysteine and methionine metabolism - Cellulophaga baltica 18
KEGG pathway cbat00270
Class: Metabolism > Amino acid metabolism

[Modules complete in this genome]
  Methionine degradation (M00035)
  Cysteine biosynthesis, homocysteine + serine => cysteine (M00338)
